One subsystem of GCA_000024945.1 (dienerlab/2026_strain_course), a genome-scale metabolic model of an organism or community that the file does not name: 3 reactions and 1 gene.

- H+ + NADH + Maleylacetate → NAD + 3-Oxoadipate in the cytosol. 3-oxoadipate:NAD+ oxidoreductase (EC 1.3.1.32), encoded by CP001820_1_1384.
- H+ + NADPH + Maleylacetate → NADP + 3-Oxoadipate in the cytosol. 3-oxoadipate:NADP+ oxidoreductase (EC 1.3.1.32), encoded by CP001820_1_1384.
- H+ + NADH + 5-Methylmaleylacetate → NAD + 2-Methyl-3-oxoadipate in the cytosol. maleylacetate reductase (EC 1.3.1.32), encoded by CP001820_1_1384.

Subsystem: 4-sulfocatechol degradation